AGORA2 Staphylococcus aureus M0822: Vitamin B12 metabolism
Organism: Staphylococcus aureus M0822
11 reactions and 3 genes.

1. Cobinamide adenyltransferase, EC 2.5.1.17
   ATP + Cobinamide + H+ ⇌ Adenosyl cobinamide + triphosphate(5-)  (cytosol)

2. Adenosyl cobinamide kinase, EC 2.7.1.156
   Adenosyl cobinamide + ATP → Adenosyl cobinamide phosphate + ADP + H+  (cytosol)

3. Adenosyl cobinamide phosphate guanyltransferase, EC 2.7.1.156
   Adenosyl cobinamide phosphate + GTP + H+ → Adenosine-GDP-cobinamide + Diphosphate  (cytosol)

4. Adenosylcobalamin 5-phosphate synthase, EC 3.1.3.73
   Adenosine-GDP-cobinamide + N1-(alpha-D-ribosyl)-5,6-dimethylbenzimidazole → Adenosylcobalamin + GMP + H+  (cytosol)

5. cob(I)alamin adenosyltransferase, EC 2.5.1.17
   ATP + Cob(I)alamin + H+ ⇌ Adenosylcobalamin + triphosphate(5-)  (cytosol)

6. Oxygen Independent coproporphyrinogen-III oxidase, EC 1.3.99.22
   2 S-Adenosyl-L-methionine + Coproporphyrinogen III → 2 CO2 + 2 5-Deoxyadenosine + 2 L-methionine + Protoporphyrinogen IX  (cytosol)

7. alpha-ribazole 5-phosphate phosphatase, EC 3.1.3.-
   N1-(5-Phospho-alpha-D-ribosyl)-5,6-dimethylbenzimidazole + H2O → phosphate + N1-(alpha-D-ribosyl)-5,6-dimethylbenzimidazole  (cytosol)

8. S adenosyl L methionine uroporphyrinogen III C methyltransferase
   S-Adenosyl-L-methionine + Uroporphyrinogen III ⇌ S-Adenosyl-L-homocysteine + H+ + Precorrin 1  (cytosol)
   Genes: B463_RS15800

9. S adenosyl L methionine precorrin 1 C methyltransferase
   S-Adenosyl-L-methionine + Precorrin 1 ⇌ S-Adenosyl-L-homocysteine + dihydrosirohydrochlorin  (cytosol)
   Genes: B463_RS15800

10. sirohydrochlorin dehydrogenase (NAD), EC 1.3.1.76, 2.1.1.107
   dihydrosirohydrochlorin + NAD+ → H+ + NADH + sirohydrochlorin  (cytosol)
   Genes: 1213727.3.2321_2.peg or 1213727.3.2537_1.peg

11. sirohydrochlorin ferrochelatase, EC 2.1.1.107, 1.3.1.76, 4.99.1.4
   Fe2+ + sirohydrochlorin → 3 H+ + Siroheme  (cytosol)

Genes: B463_RS15800, 1213727.3.2321_2.peg, 1213727.3.2537_1.peg